One subsystem of KBase model GCF_001593245.1, a genome-scale metabolic model of Aeromonas veronii: 24 reactions and 20 genes.
The model file names no subsystems; reactions are grouped by the subsystem or pathway that their identifiers have in BiGG, VMH, KEGG or MetaCyc, so a group may be only a fragment of its pathway.

- H2O + L-Arginine => NH3 + Citrulline in the cytosol. L-Arginine iminohydrolase (EC 3.5.3.6), encoded by AMS64_RS22265.
- FAD + L-Proline <=> FADH2 + 1-Pyrroline-5-carboxylate in the cytosol. Proline dehydrogenase (EC 1.5.99.8), encoded by AMS64_RS05380.
- NADP + L-Proline <=> NADPH + 2 H+ + 1-Pyrroline-5-carboxylate in the cytosol. L-Proline:NADP+ 5-oxidoreductase (EC 1.5.1.2), encoded by AMS64_RS20410.
- NAD + L-Proline <=> NADH + 2 H+ + 1-Pyrroline-5-carboxylate in the cytosol. L-Proline:NAD+ 5-oxidoreductase (EC 1.5.1.2), encoded by AMS64_RS20410.
- 2-Oxoglutarate + N-Acetylornithine <=> L-Glutamate + 2-Acetamido-5-oxopentanoate in the cytosol. N2-Acetyl-L-ornithine:2-oxoglutarate aminotransferase (EC 2.6.1.11), encoded by AMS64_RS06655.
- 2-Oxoglutarate + N2-Succinyl-L-ornithine <=> L-Glutamate + N-Succinyl-L-glutamate 5-semialdehyde in the cytosol. N2-succinyl-L-ornithine:2-oxoglutarate 5-aminotransferase (EC 2.6.1.13, 2.6.1.81), encoded by AMS64_RS06655.
- ATP + L-Glutamate <=> ADP + L-Glutamyl 5-phosphate in the cytosol. ATP:L-glutamate 5-phosphotransferase (EC 2.7.2.11), encoded by AMS64_RS19290.
- NADPH + H+ + L-Glutamyl 5-phosphate => NADP + Phosphate + L-Glutamate5-semialdehyde in the cytosol. L-glutamate-5-semialdehyde:NADP+ 5-oxidoreductase (phosphorylating) (EC 1.2.1.41), encoded by AMS64_RS19285.
- L-Glutamate5-semialdehyde => H2O + H+ + 1-Pyrroline-5-carboxylate in the cytosol. L-glutamate 5-semialdehyde dehydratase (spontaneous), no gene assigned.
- H2O + NAD + L-Glutamate5-semialdehyde => NADH + L-Glutamate + 2 H+ in the cytosol. L-Glutamate 5-semialdehyde:NAD+ oxidoreductase (EC 1.2.1.88, 1.5.1.12), encoded by AMS64_RS05380.
- Acetyl-CoA + L-Glutamate => CoA + H+ + N-Acetyl-L-glutamate in the cytosol. Acetyl-CoA:L-glutamate N-acetyltransferase (EC 2.3.1.1), encoded by AMS64_RS11470.
- ATP + N-Acetyl-L-glutamate <=> ADP + n-acetylglutamyl-phosphate in the cytosol. ATP:N-acetyl-L-glutamate 5-phosphotransferase (EC 2.7.2.8), encoded by AMS64_RS03520.
- NADPH + H+ + n-acetylglutamyl-phosphate => NADP + Phosphate + 2-Acetamido-5-oxopentanoate in the cytosol. N-acetyl-L-glutamate-5-semialdehyde:NADP+ 5-oxidoreductase (phosphrylating) (EC 1.2.1.38), encoded by AMS64_RS03525.
- H2O + N-Succinyl-L-glutamate <=> L-Glutamate + Succinate in the cytosol. N-succinyl-L-glutamate amidohydrolase (EC 3.5.1.96), encoded by AMS64_RS13130.
- H2O + NAD + N-Succinyl-L-glutamate 5-semialdehyde => NADH + 2 H+ + N-Succinyl-L-glutamate in the cytosol. N-succinyl-L-glutamate 5-semialdehyde:NAD+ oxidoreductase (EC 1.2.1.-, 1.2.1.71), encoded by AMS64_RS06665.
- L-Arginine + H+ => CO2 + Agmatine in the cytosol. L-arginine carboxy-lyase (agmatine-forming) (EC 4.1.1.19), encoded by AMS64_RS13340.
- L-Arginine + Succinyl-CoA => CoA + H+ + N2-Succinyl-L-arginine in the cytosol. succinyl-CoA:L-arginine N2-succinyltransferase (EC 2.3.1.109), encoded by AMS64_RS06660.
- 2 H2O + 2 H+ + N2-Succinyl-L-arginine => CO2 + 2 NH3 + N2-Succinyl-L-ornithine in the cytosol. N2-succinyl-L-arginine iminohydrolase (decarboxylating) (EC 2.6.1.69, 3.5.3.23), encoded by AMS64_RS06990.
- H2O + N-Acetylornithine <=> Acetate + Ornithine in the cytosol. N2-Acetyl-L-ornithine amidohydrolase (EC 3.5.1.14, 3.5.1.16), encoded by AMS64_RS03530.
- Ornithine + Carbamoylphosphate => Phosphate + H+ + Citrulline in the cytosol. Carbamoyl-phosphate:L-ornithine carbamoyltransferase (EC 2.1.3.3), encoded by AMS64_RS22255 and AMS64_RS03515.
- Ornithine + H+ => CO2 + Putrescine in the cytosol. L-ornithine carboxy-lyase (putrescine-forming) (EC 4.1.1.17), no gene assigned.
- FAD + trans-4-Hydroxy-L-proline <=> FADH2 + 3-Hydroxy-L-1-pyrroline-5-carboxylate in the cytosol. trans-4-Hydroxy-L-proline:(acceptor) oxidoreductase (EC 1.5.-.-), encoded by AMS64_RS05380.
- H2O + NADP + 4-Aminobutanal => NADPH + 2 H+ + GABA in the cytosol. 4-Aminobutyraldehyde:NAD+ oxidoreductase (EC 1.2.1.3), encoded by AMS64_RS17560 and AMS64_RS22460 and AMS64_RS12930.
- H2O + NAD + 4-Aminobutanal => NADH + 2 H+ + GABA in the cytosol. 4-aminobutanal:NAD+ 1-oxidoreductase (EC 1.2.1.-, 1.2.1.19, 1.2.1.3), encoded by AMS64_RS17560 and AMS64_RS22460 and AMS64_RS12930.

Subsystem: Arginine and proline metabolism